One subsystem of Generic genome-scale metabolic model of Homo sapiens (QuantitativeBiology/ai-hackathon-humangem), a genome-scale metabolic model of Homo sapiens: 103 reactions and 108 genes.

1. Phosphatidate Cytidylyltransferase, EC 2.7.7.41
   CTP + H+ + phosphatidate-LD-PI pool => CDP-diacylglycerol-LD-PI pool + PPi  (mitochondria)
   Genes: CDS2 or CDS1

2. Diacylglycerol Phosphate Kinase (Homo Sapiens), EC 2.7.1.107
   1,2-diacylglycerol-LD-TAG pool + ATP <=> ADP + H+ + phosphatidate-LD-TAG pool  (nucleus)
   Genes: DGKZ or DGKI

3. ATP:glycerol 3-phosphotransferase, EC 2.7.1.30
   ATP + glycerol => ADP + H+ + sn-glycerol-3-phosphate  (mitochondria)
   Genes: GK5 or GK2 or GK or GK3
   Evidence: PMID 6316940

4. acyl-CoA:sn-glycerol-3-phosphate 1-O-acyltransferase, EC 2.3.1.15
   sn-glycerol-3-phosphate + acyl-CoA pool => CoA + 1-acylglycerol-3P pool  (mitochondria)
   Genes: GPAM or GPAT3 or GPAT4 or GPAT2
   Evidence: PMID 12573444, 17170135, 17389595

5. acyl-CoA:1-acyl-sn-glycerol-3-phosphate 2-O-acyltransferase, EC 2.3.1.51
   1-acylglycerol-3P pool + acyl-CoA pool => CoA + phosphatidate-CL pool  (mitochondria)
   Genes: ABHD5 or AGPAT4 or MBOAT2 or AGPAT5 or AGPAT3 or AGPAT2 or MBOAT1 or LCLAT1 or AGPAT1
   Evidence: PMID 16620771

6. phosphatidate cytidylyltransferase (CTP), EC 2.7.7.41
   CTP + H+ + phosphatidate-CL pool => CDP-diacylglycerol-CL pool + PPi  (mitochondria)
   Genes: CDS2 or CDS1
   Evidence: PMID 1330695, 9115637

7. phosphatidylglycerophosphate synthase (CDP-diacylglycerol-CL pool), EC 2.7.8.5
   CDP-diacylglycerol-CL pool + sn-glycerol-3-phosphate => CMP + H+ + PGP-CL pool  (mitochondria)
   Genes: PGS1
   Evidence: PMID 10799718, 12531542, 566612

8. phosphatidylglycerophosphatase (PGP-CL pool), EC 3.1.3.27
   H2O + PGP-CL pool => PG-CL pool + Pi  (mitochondria)
   Evidence: PMID 10799718, 12531542, 566612

9. CDP-diacylglycerol:phosphatidylglycerol 3-phosphatidyltransferase, EC 2.7.8.-
   CDP-diacylglycerol-CL pool + PG-CL pool => CL pool + CMP + H+  (mitochondria)
   Genes: CRLS1
   Evidence: PMID 10799718, 12531542, 1550861, 566612, 7833797

10. sn-Glycerol-3-phosphate:NAD+ 2-oxidoreductase, EC 1.1.1.8
   DHAP + H+ + NADH => NAD+ + sn-glycerol-3-phosphate  (peroxisome)
   Genes: GPD1L or GPD1
   Evidence: PMID 17045662, 7772607

11. CDPglycerol phosphoglycerohydrolase, EC 3.6.1.16
   CDP-glycerol + H2O <=> CMP + 2 H+ + sn-glycerol-3-phosphate  (cytosol)
   Genes: ADPRM

12. sn-glycerol-3-phosphate:ubiquinone oxidoreductase, EC 1.1.5.3
   sn-glycerol-3-phosphate [cytosol] + ubiquinone [mitochondria] => DHAP [cytosol] + ubiquinol [mitochondria]
   Genes: GPD2
   Evidence: PMID 11955283, 2115809, 2923620, 3338458, 340460, 8401296, 8549872, 8579375, 9171333, 9244403, 9559543

13. Alkaline Phosphatase, EC 3.1.3.1
   DHAP + H2O => glycerone + Pi  (cytosol)
   Genes: ALPL or ALPP or ALPG or ALPI
   Evidence: PMID 3042787

14. sn-Glycerol-3-phosphate:NAD+ 2-oxidoreductase, EC 1.1.1.8
   DHAP + H+ + NADH => NAD+ + sn-glycerol-3-phosphate  (cytosol)
   Genes: GPD1L or GPD1
   Evidence: PMID 16460752, 17045662, 7772607

15. Phosphatidyl-CMP: Glycerophosphate Phosphatidyltransferase, EC 2.7.8.11
   CDP-diacylglycerol-CL pool + sn-glycerol-3-phosphate => CMP + H+ + PGP-CL pool  (cytosol)
   Evidence: PMID 10799718

16. Phosphatidylglycerol Phosphate Phosphatase (Homo Sapiens), EC 3.1.3.27
   H2O + PGP-CL pool => PG-CL pool + Pi  (cytosol)
   Genes: PTPMT1
   Evidence: PMID 10799718

17. Cardiolipin Synthase (Homo Sapiens), EC 2.3.1.21
   CDP-diacylglycerol-CL pool + PG-CL pool => CL pool + CMP + H+  (cytosol)
   Evidence: PMID 10799718

18. acyl-CoA:1-acyl-sn-glycerol-3-phosphate 2-O-acyltransferase, EC 2.3.1.51
   1-acylglycerol-3P pool + acyl-CoA pool => CoA + phosphatidate-LD-PC pool  (cytosol)
   Genes: ABHD5 or AGPAT4 or MBOAT2 or AGPAT5 or AGPAT3 or AGPAT2 or MBOAT1 or LCLAT1 or AGPAT1
   Evidence: PMID 16620771

19. 1,2-diacyl-sn-glycerol 3-phosphate phosphohydrolase, EC 3.1.3.4
   H2O + phosphatidate-LD-PC pool => 1,2-diacylglycerol-LD-PC pool + Pi  (cytosol)
   Genes: PLPP1 or LPIN2 or PLPPR2 or PLPPR4 or PLPPR3 or LPIN3 or LPIN1 or PLPP2 or PLPP5 or PLPP3 or PLPP4
   Evidence: PMID 8403799, 9370313

20. diacylglycerol cholinephosphotransferase (1,2-diacylglycerol-LD-PC pool), EC 2.7.8.2
   1,2-diacylglycerol-LD-PC pool + CDP-choline => CMP + H+ + PC-LD pool  (cytosol)
   Genes: CHPT1 or CEPT1
   Evidence: PMID 3029085, 6295501

21. phosphatidylserine synthase (PC-LD pool), EC 2.7.8.29
   PC-LD pool + serine => choline + PS-LD pool  (cytosol)
   Genes: PTDSS1
   Evidence: PMID 10718344, 10600531

22. ATP:choline phosphotransferase, EC 2.7.1.32
   ATP + choline => ADP + H+ + phosphocholine  (cytosol)
   Genes: CHKB or CHKA
   Evidence: PMID 11964179, 1618328, 199433, 9370318

23. CTP:choline-phosphate cytidylyltransferase, EC 2.7.7.15
   CTP + H+ + phosphocholine => CDP-choline + PPi  (cytosol)
   Genes: PCYT1B or PCYT1A
   Evidence: PMID 10480912, 2557076, 8385107, 9593753

24. diacylglycerol cholinephosphotransferase (1,2-diacylglycerol-bile-PC pool), EC 2.7.8.2
   1,2-diacylglycerol-bile-PC pool + CDP-choline => bile-PC pool + CMP + H+  (cytosol)
   Genes: CHPT1 or CEPT1
   Evidence: PMID 3029085, 6295501

25. Phosphocholine phosphohydrolase, EC 3.1.3.75
   H2O + phosphocholine => choline + Pi  (cytosol)
   Genes: PHOSPHO1

26. Acetyl-CoA:choline O-acetyltransferase, EC 2.3.1.6
   acetyl-CoA + choline => acetylcholine + CoA  (cytosol)
   Genes: CHAT

27. Acetylcholine aectylhydrolase, EC 3.1.1.7, 3.1.1.8
   acetylcholine + H2O => acetate + choline + H+  (cytosol)
   Genes: ACHE or BCHE

28. Phsophatidyl-L-serine carboxy-lyase, EC 4.1.1.65
   H+ + PS-LD pool => CO2 + PE-LD pool  (cytosol)
   Genes: PISD

29. L-1-phosphatidylethanolamine:L-serine phosphatidyltransferase, EC 2.7.8.29
   PE-LD pool + serine => ethanolamine + PS-LD pool  (cytosol)
   Genes: PTDSS2
   Evidence: PMID 15052332

30. ethanolamine ammonia-lyase (acetaldehyde-forming), EC 4.3.1.7
   ethanolamine => acetaldehyde + H+ + NH3  (cytosol)

31. ATP:ethanolamine O-phosphotransferase, EC 2.7.1.82
   ATP + ethanolamine => ADP + ethanolamine-phosphate + H+  (cytosol)
   Genes: CHKB or CHKA or ETNK1 or ETNK2
   Evidence: PMID 216713, 9370318

32. Phosphoethanolamine phosphohydrolase, EC 3.1.3.75
   ethanolamine-phosphate + H2O => ethanolamine + Pi  (cytosol)
   Genes: PHOSPHO1
   Evidence: PMID 14983068

33. CTP:ethanolamine-phosphate cytidylyltransferase, EC 2.7.7.14
   CTP + ethanolamine-phosphate + H+ => CDP-ethanolamine + PPi  (cytosol)
   Genes: PCYT2
   Evidence: PMID 8385107

34. CDPethanolamine:1,2-diacylglycerol ethanolaminephosphotransferase, EC 2.7.8.1
   1,2-diacylglycerol-LD-PE pool + CDP-ethanolamine => CMP + H+ + PE-LD pool  (cytosol)
   Genes: CEPT1 or SELENOI
   Evidence: PMID 17132865

35. phosphatidylethanolamine phosphatidohydrolase, EC 3.1.4.4
   H2O + PE-LD pool => ethanolamine + H+ + phosphatidate-LD-PE pool  (cytosol)
   Genes: PLD1 or PLD2
   Evidence: PMID 1869526

36. 1,2-diacyl-sn-glycerol 3-phosphate phosphohydrolase, EC 3.1.3.4
   H2O + phosphatidate-LD-PE pool => 1,2-diacylglycerol-LD-PE pool + Pi  (cytosol)
   Genes: PLPP1 or LPIN2 or PLPPR2 or PLPPR4 or PLPPR3 or LPIN3 or LPIN1 or PLPP2 or PLPP5 or PLPP3 or PLPP4
   Evidence: PMID 8403799, 9370313

37. phosphatidylethanolamine 2-acylhydrolase, EC 3.1.1.4
   H2O + PE-LD pool => 1-acyl-PE pool + H+ + fatty acid pool  (cytosol)
   Genes: PLA2G10 or PLA2G3 or PLA2G4C or PLA2G4A or PLA2G2D or PLA2G12A or PLA2G5 or PLA2G2F or PLA2G4D or PLB1 or PLA2G4F or PLA2G1B or PLAAT3 or PLA2G6 or PLA2G4E or PLA2G2A or PLA2G2E or PLA2G4B

38. Acyl-CoA:1-acyl-sn-glycero-3-phosphoethanolamine O-acyltransferase, EC 2.3.1.23
   1-acyl-PE pool + acyl-CoA pool => CoA + PE-LD pool  (cytosol)
   Genes: LPCAT2 or LPCAT3 or LPGAT1 or LPCAT1 or LPCAT4

39. S-adenosyl-L-methionine:phosphatidylethanolamine N-methyltransferase, EC 2.1.1.17
   PE-LD pool + SAM => H+ + PE-NME-LD pool + SAH  (cytosol)
   Genes: PEMT

40. S-adenosyl-L-methionine:phosphatidyl-N-methylethanolamine N-methyltransferase, EC 2.1.1.17
   PE-NME-LD pool + SAM => H+ + PPE-NME2-LD pool + SAH  (cytosol)
   Genes: PEMT
   Evidence: PMID 12431977

41. S-adenosyl-L-methionine:phosphatidyl-N-dimethylethanolamine N-methyltransferase, EC 2.1.1.17
   PPE-NME2-LD pool + SAM => H+ + PC-LD pool + SAH  (cytosol)
   Genes: PEMT
   Evidence: PMID 12431977

42. phosphatidylcholine phosphatidohydrolase, EC 3.1.4.4
   H2O + PC-LD pool => choline + H+ + phosphatidate-LD-PC pool  (cytosol)
   Genes: PLD1 or PLD2 or PLD6
   Evidence: PMID 10425394, 10818442, 1869526

43. phosphatidylcholine 2-acylhydrolase, EC 3.1.1.4
   H2O + PC-LD pool => 2-lysolecithin pool + H+ + fatty acid pool  (cytosol)
   Genes: PLA2G10 or PLA2G3 or PLA2G4C or PLA2G4A or PLA2G2D or PLA2G12A or PLA2G5 or PLA2G2F or PLA2G4D or PLB1 or PLA2G4F or PLA2G1B or PLAAT3 or PLA2G6 or PLA2G4E or PLA2G2A or PLA2G2E or PLA2G4B
   Evidence: PMID 11275266, 14744027, 7356635

44. Acyl-CoA:1-acyl-sn-glycero-3-phosphocholine O-acyltransferase, EC 2.3.1.23
   2-lysolecithin pool + acyl-CoA pool => CoA + PC-LD pool  (cytosol)
   Genes: LPCAT2 or LPCAT3 or LPCAT1 or LPCAT4

45. Phosphatidylcholine:sterol O-acyltransferase, EC 2.3.1.43
   cholesterol + PC-LD pool => 2-lysolecithin pool + cholesterol-ester pool  (cytosol)
   Genes: LCAT
   Evidence: PMID 4335615, 4340992, 9829992

46. 1-Acyl-sn-glycero-3-phosphocholine acylhydrolase, EC 3.1.1.5
   2-lysolecithin pool + H2O => H+ + sn-glycerol-3-PC + fatty acid pool  (cytosol)
   Genes: LYPLA2 or PNPLA6 or PLA2G15 or PLA2G4A or LYPLA1 or PNPLA7 or PNPLA8 or PLB1 or ASPG or CLCF1

47. sn-Glycero-3-phosphocholine glycerophosphohydrolase, EC 3.1.4.2
   H2O + sn-glycerol-3-PC => choline + H+ + sn-glycerol-3-phosphate  (cytosol)
   Genes: GPCPD1

48. sn-Glycero-3-phosphocholine cholinephosphohydrolase, EC 3.1.4.38
   H2O + sn-glycerol-3-PC => glycerol + H+ + phosphocholine  (cytosol)
   Genes: ENPP6

49. ATP:glycerol 3-phosphotransferase, EC 2.7.1.30
   ATP + glycerol => ADP + H+ + sn-glycerol-3-phosphate  (cytosol)
   Genes: GK5 or GK2 or GK or GK3
   Evidence: PMID 15845384, 6316940

50. Glycerophosphocholine Phosphodiesterase, EC 3.1.4.2
   H2O + sn-glycerol-3-PC => choline + H+ + Glycerol 2-Phosphate  (cytosol)
   Genes: GPCPD1
   Evidence: PMID 182119, 3829393

51. alkyl-glycerone-3-phosphate reduction
   alkyl-glycerone-3-phosphate + 2 H+ + NADPH + fatty acid pool => 2-acyl-1-alkyl-sn-glycero-3-phosphate + H2O + NADP+  (cytosol)

52. 1-Acyl-sn-glycero-3-phosphoethanolamine aldehydohydrolase, EC 3.1.1.5
   1-acyl-PE pool + H2O => H+ + sn-glycerol-3-PE + fatty acid pool  (cytosol)
   Genes: LYPLA2 or PNPLA6 or PLA2G15 or PLA2G4A or LYPLA1 or PNPLA7 or PNPLA8 or PLB1 or ASPG or CLCF1

53. sn-Glycero-3-phosphoethanolamine glycerophosphohydrolase, EC 3.1.4.2
   H2O + sn-glycerol-3-PE => ethanolamine + H+ + sn-glycerol-3-phosphate  (cytosol)
   Genes: GPCPD1

54. CDPethanolamine:1,2-diacylglycerol ethanolaminephosphotransferase, EC 2.7.8.1
   1,2-diacylglycerol-LD-PS pool + CDP-ethanolamine => CMP + H+ + PE-PS-LD pool  (cytosol)
   Genes: CEPT1 or SELENOI
   Evidence: PMID 17132865

55. Phsophatidyl-L-serine carboxy-lyase, EC 4.1.1.65
   CO2 + PE-PS-LD pool => H+ + PS-LD pool  (cytosol)
   Genes: PISD
   Evidence: PMID 15052332, 6859873, 9211308

56. phospholipase D (PS-LD pool), EC 3.1.4.4
   H2O + PS-LD pool => H+ + phosphatidate-LD-PS pool + serine  (cytosol)
   Genes: PLD1 or PLD2
   Evidence: PMID 11182251

57. 1,2-diacyl-sn-glycerol 3-phosphate phosphohydrolase, EC 3.1.3.4
   H2O + phosphatidate-LD-PS pool => 1,2-diacylglycerol-LD-PS pool + Pi  (cytosol)
   Genes: PLPP1 or LPIN2 or PLPPR2 or PLPPR4 or PLPPR3 or LPIN3 or LPIN1 or PLPP2 or PLPP5 or PLPP3 or PLPP4
   Evidence: PMID 8403799, 9370313

58. S-Adenosyl-L-methionine:ethanolamine-phosphate N-methyltransferase, EC 2.1.1.103
   ethanolamine-phosphate + SAM => H+ + N-methylethanolamine-phosphate + SAH  (cytosol)
   Genes: CYP27A1
   Evidence: PMID 2403362

59. S-Adenosyl-L-methionine:methylethanolamine phosphate N-methyltransferase, EC 2.1.1.103
   N-methylethanolamine-phosphate + SAM => 2 H+ + phosphodimethylethanolamine + SAH  (cytosol)
   Evidence: PMID 2403362

60. S-Adenosyl-L-methionine:phosphodimethylethanolamine N-methyltransferase, EC 2.1.1.103
   phosphodimethylethanolamine + SAM => phosphocholine + SAH  (cytosol)
   Evidence: PMID 2403362

61. acyl-CoA:1-acyl-sn-glycerol-3-phosphate 2-O-acyltransferase, EC 2.3.1.51
   1-acylglycerol-3P pool + acyl-CoA pool => CoA + phosphatidate-LD-PE pool  (cytosol)
   Genes: ABHD5 or AGPAT4 or MBOAT2 or AGPAT5 or AGPAT3 or AGPAT2 or MBOAT1 or LCLAT1 or AGPAT1
   Evidence: PMID 16620771

62. acyl-CoA:1-acyl-sn-glycerol-3-phosphate 2-O-acyltransferase, EC 2.3.1.51
   1-acylglycerol-3P pool + acyl-CoA pool => CoA + phosphatidate-LD-PS pool  (cytosol)
   Genes: ABHD5 or AGPAT4 or MBOAT2 or AGPAT5 or AGPAT3 or AGPAT2 or MBOAT1 or LCLAT1 or AGPAT1
   Evidence: PMID 16620771

63. acyl-CoA:1-acyl-sn-glycerol-3-phosphate 2-O-acyltransferase, EC 2.3.1.51
   1-acylglycerol-3P pool + acyl-CoA pool => CoA + phosphatidate-LD-PI pool  (cytosol)
   Genes: ABHD5 or AGPAT4 or MBOAT2 or AGPAT5 or AGPAT3 or AGPAT2 or MBOAT1 or LCLAT1 or AGPAT1
   Evidence: PMID 16620771

64. Phosphatidate Cytidylyltransferase, EC 2.7.7.41
   CTP + H+ + phosphatidate-LD-PI pool => CDP-diacylglycerol-LD-PI pool + PPi  (cytosol)
   Genes: CDS2 or CDS1
   Evidence: PMID 1330695, 9370329

65. CDP-diacylglycerol:myo-inositol 3-phosphatidyltransferase, EC 2.7.8.11
   CDP-diacylglycerol-LD-PI pool + inositol => CMP + H+ + PI pool  (cytosol)
   Genes: CDIPT
   Evidence: PMID 9370331

66. 1,2-diacyl-sn-glycerol 3-phosphate phosphohydrolase, EC 3.1.3.4
   H2O + phosphatidate-LD-PI pool => 1,2-diacylglycerol-LD-PI pool + Pi  (cytosol)
   Genes: PLPP1 or LPIN2 or PLPPR2 or PLPPR4 or PLPPR3 or LPIN3 or LPIN1 or PLPP2 or PLPP5 or PLPP3 or PLPP4
   Evidence: PMID 8403799, 9370313

67. acyl-CoA:1-acyl-sn-glycerol-3-phosphate 2-O-acyltransferase, EC 2.3.1.51
   1-acylglycerol-3P pool + acyl-CoA pool => CoA + phosphatidate-LD-SM pool  (cytosol)
   Genes: ABHD5 or AGPAT4 or MBOAT2 or AGPAT5 or AGPAT3 or AGPAT2 or MBOAT1 or LCLAT1 or AGPAT1
   Evidence: PMID 16620771

68. 1,2-diacyl-sn-glycerol 3-phosphate phosphohydrolase, EC 3.1.3.4
   H2O + phosphatidate-LD-SM pool => 1,2-diacylglycerol-LD-SM pool + Pi  (cytosol)
   Genes: PLPP1 or LPIN2 or PLPPR2 or PLPPR4 or PLPPR3 or LPIN3 or LPIN1 or PLPP2 or PLPP5 or PLPP3 or PLPP4
   Evidence: PMID 8403799, 9370313

69. acyl-CoA:1-acyl-sn-glycerol-3-phosphate 2-O-acyltransferase, EC 2.3.1.51
   1-acylglycerol-3P-bile-PC pool + acyl-CoA-bile-PC pool => CoA + phosphatidate-bile-PC pool  (cytosol)
   Genes: ABHD5 or AGPAT4 or MBOAT2 or AGPAT5 or AGPAT3 or AGPAT2 or MBOAT1 or LCLAT1 or AGPAT1
   Evidence: PMID 16620771

70. 1,2-diacyl-sn-glycerol 3-phosphate phosphohydrolase, EC 3.1.3.4
   H2O + phosphatidate-bile-PC pool => 1,2-diacylglycerol-bile-PC pool + Pi  (cytosol)
   Genes: PLPP1 or LPIN2 or PLPPR2 or PLPPR4 or PLPPR3 or LPIN3 or LPIN1 or PLPP2 or PLPP5 or PLPP3 or PLPP4
   Evidence: PMID 15258914, 17463059

71. CDP-diacylglycerol:myo-inositol 3-phosphatidyltransferase, EC 2.7.8.11
   CDP-diacylglycerol-LD-PI pool + inositol => CMP + H+ + PI pool  (endoplasmic reticulum)
   Genes: CDIPT
   Evidence: PMID 9370331

72. Phosphatidylethanolamine N-Methyltransferase, EC 2.1.1.17
   PE-LD pool + 3 SAM => 3 H+ + PC-LD pool + 3 SAH  (endoplasmic reticulum)
   Genes: PEMT
   Evidence: PMID 9989271

73. phosphatidylcholine phosphatidohydrolase, EC 3.1.4.4
   H2O + PC-LD pool => choline + H+ + phosphatidate-LD-PC pool  (endoplasmic reticulum)
   Genes: PLD1 or PLD2

74. Phosphatidylserine Decarboxylase, EC 4.1.1.65
   H+ + PS-LD pool => CO2 + PE-LD pool  (mitochondria)
   Genes: PISD
   Evidence: PMID 15052331, 9370338

75. Phosphatidylethanolamine N-Methyltransferase, EC 2.1.1.17
   PE-LD pool + 3 SAM => 3 H+ + PC-LD pool + 3 SAH  (mitochondria)
   Genes: PEMT
   Evidence: PMID 9989271

76. Choline Phosphatase, EC 3.1.4.4
   H2O + PC-LD pool => choline + H+ + phosphatidate-LD-PC pool  (mitochondria)
   Genes: PLD1
   Evidence: PMID 11481335, 8530346

77. Phosphatidylethanolamine N-Methyltransferase, EC 2.1.1.17
   SAM + Phosphatidyl-N-Methylethanolamine => 2 H+ + SAH + Phosphatidyl-N-Dimethylethanolamine  (mitochondria)
   Genes: PEMT
   Evidence: PMID 12431977

78. Phosphatidylethanolamine N-Methyltransferase, EC 2.1.1.17
   SAM + Phosphatidyl-N-Dimethylethanolamine => PC-LD pool + SAH  (mitochondria)
   Genes: PEMT
   Evidence: PMID 12431977

79. Phosphatidylethanolamine N-Methyltransferase, EC 2.1.1.17
   SAM + Phosphatidyl-N-Methylethanolamine => 2 H+ + SAH + Phosphatidyl-N-Dimethylethanolamine  (endoplasmic reticulum)
   Genes: PEMT
   Evidence: PMID 12431977

80. Phosphatidylethanolamine N-Methyltransferase, EC 2.1.1.17
   SAM + Phosphatidyl-N-Dimethylethanolamine => PC-LD pool + SAH  (endoplasmic reticulum)
   Genes: PEMT
   Evidence: PMID 12431977

81. Alcohol Dehydrogenase (NADP+), EC 1.1.1.2
   H+ + NADPH + 1-Acylglycerone 3-Phosphate => NADP+ + lysophosphatidic acid  (cytosol)
   Genes: AKR1A1
   Evidence: PMID 7669785

82. Alcohol Dehydrogenase (NADP+), EC 1.1.1.2
   alkyl-glycerone-3-phosphate + H+ + NADPH => NADP+ + 1-Alkyl-Sn-Glycerol 3-Phosphate  (cytosol)
   Genes: AKR1A1
   Evidence: PMID 3615425

83. 1-Alkyl-Sn-Glycerol 3-Phosphate acetylation
   acetyl-CoA + 1-Alkyl-Sn-Glycerol 3-Phosphate <=> CoA + 1-Alkyl-2-Acetyl-Sn-Glycerol 3-Phosphate  (cytosol)

84. Alkylacetylglycerophosphatase, EC 3.1.3.59
   H2O + 1-Alkyl-2-Acetyl-Sn-Glycerol 3-Phosphate <=> 1-alkyl-2-acetyl-sn-glycerol + Pi  (cytosol)
   Evidence: PMID 8786821

85. Phospholipase D, EC 3.1.4.4
   H2O + PS-LD pool => H+ + phosphatidate-LD-PS pool + serine  (Golgi apparatus)
   Genes: PLD1
   Evidence: PMID 11182251

86. Phospholipase D, EC 3.1.4.4
   H2O + PS-LD pool => H+ + phosphatidate-LD-PS pool + serine  (endoplasmic reticulum)
   Genes: PLD1
   Evidence: PMID 11182251

87. aldo-keto reductase (1-acylglycerol-3P pool), EC 1.1.1.2
   NADP+ + 1-acylglycerol-3P pool <=> acylglycerone-phosphate + H+ + NADPH  (cytosol)
   Genes: AKR1A1
   Evidence: PMID 7669785

88. alkylglycerone phosphate synthase (acylglycerone-phosphate), EC 2.5.1.26
   acylglycerone-phosphate + Hydroxy Alkyl Chain => alkyl-glycerone-3-phosphate + H+ + fatty acid pool  (peroxisome)
   Genes: AGPS

89. plasmanylethanolamine desaturase, EC 1.14.19.77
   1-alkyl-2-acylglycerophosphoethanolamine + H+ + NADPH + O2 => 2 H2O + NADP+ + O-1-alk-1-enyl-2-acyl-sn-glycero-3-phosphoethanolamine  (cytosol)

90. 1-Alkyl-2-acetyl-sn-glycero-3-phosphocholine acetohydrolase, EC 3.1.1.47
   2-acetyl-1-alkyl-sn-glycero-3-phosphocholine + H2O => 1-organyl-2-lyso-sn-glycero-3-phosphocholine + acetate + H+  (extracellular)
   Genes: PLA2G7

91. ATP:glycerone phosphotransferase, EC 2.7.1.29
   ATP + glycerone => ADP + DHAP + H+  (extracellular)
   Genes: TKFC

92. Acetyl-CoA:choline O-acetyltransferase, EC 2.3.1.6
   acetylcholine + CoA <=> acetyl-CoA + choline  (nucleus)
   Genes: CHAT

93. Acetylcholine aectylhydrolase, EC 3.1.1.7, 3.1.1.8
   acetylcholine + H2O => acetate + choline + H+  (extracellular)
   Genes: ACHE or BCHE

94. 1-Alkyl-2-acetyl-sn-glycero-3-phosphocholine acetohydrolase, EC 3.1.1.47
   2-acetyl-1-alkyl-sn-glycero-3-phosphocholine + H2O => 1-alkyl-2-lysoglycerol-3-phosphocholine + acetate + H+  (extracellular)
   Genes: PLA2G7

95. 1-radyl-2-acyl-sn-glycero-3-phosphocholine hydrolysis
   1-radyl-2-acyl-sn-glycero-3-phosphocholine + H2O => 1-alkyl-2-lysoglycerol-3-phosphocholine + H+ + fatty acid pool  (cytosol)

96. unspecific monooxygenase (1-alkyl-2-lysoglycerol-3-phosphocholine), EC 1.14.14.1
   1-alkyl-2-lysoglycerol-3-phosphocholine + H2O => choline + H+ + 1-Alkyl-Sn-Glycerol 3-Phosphate  (cytosol)

97. Acetyl-CoA:1-alkyl-sn-glycero-3-phosphocholine 2-O-acetyltransferase, EC 2.3.1.67
   1-alkyl-2-lysoglycerol-3-phosphocholine + acetyl-CoA => 2-acetyl-1-alkyl-sn-glycero-3-phosphocholine + CoA  (cytosol)
   Genes: LPCAT2 or LPCAT1 or LPCAT4

98. 1-Alkyl-2-acetyl-sn-glycero-3-phosphocholine acetohydrolase, EC 3.1.1.47
   2-acetyl-1-alkyl-sn-glycero-3-phosphocholine + H2O => 1-organyl-2-lyso-sn-glycero-3-phosphocholine + acetate + H+  (cytosol)
   Genes: PAFAH1B1 or PAFAH1B3 or PAFAH2 or ASPG or PAFAH1B2

99. Acetyl-CoA:1-alkyl-sn-glycero-3-phosphocholine 2-O-acetyltransferase, EC 2.3.1.67
   1-organyl-2-lyso-sn-glycero-3-phosphocholine + acetyl-CoA => 2-acetyl-1-alkyl-sn-glycero-3-phosphocholine + CoA  (cytosol)
   Genes: LPCAT2 or LPCAT1

100. 1-Alkyl-2-acetyl-sn-glycero-3-phosphocholine acetohydrolase, EC 3.1.1.47
   2-acetyl-1-alkyl-sn-glycero-3-phosphocholine + H2O => 1-alkyl-2-lysoglycerol-3-phosphocholine + acetate + H+  (cytosol)
   Genes: PAFAH1B1 or PAFAH1B3 or PAFAH2 or ASPG or PAFAH1B2

101. phosphatidylcholine phosphatidohydrolase, EC 3.1.4.4
   H2O + PC-LD pool => choline + H+ + phosphatidate-LD-PC pool  (Golgi apparatus)
   Genes: PLD1 or PLD2

102. Secretion of VLDL
   Very Low Density Lipoprotein [cytosol] => Very Low Density Lipoprotein [extracellular]
   Evidence: PMID 12624568
   Note: ISBN:9781904798323;ISBN:9781282335806

103. Secretion of Chylomicron
   Chylomicron Lipoprotein [cytosol] => Chylomicron Lipoprotein [extracellular]
   Evidence: PMID 12624568
   Note: ISBN:9781904798323;ISBN:9781282335806

Genes: ALPL, ALPP, ALPG, ALPI, CDS2, CDS1, DGKZ, DGKI, GK5, GK2, GK, GK3, CHPT1, CEPT1, GPD1L, GPD1, GPD2, ADPRM, GPAM, GPAT3, GPAT4, GPAT2, ABHD5, AGPAT4, MBOAT2, AGPAT5, AGPAT3, AGPAT2, MBOAT1, LCLAT1, AGPAT1, PGS1, CRLS1, PLPP1, LPIN2, PLPPR2, PLPPR4, PLPPR3, LPIN3, LPIN1, PLPP2, PLPP5, PLPP3, PLPP4, CDIPT, SELENOI, PISD, PTDSS2, PTDSS1, PLD1, PLD2, PLD6, PLA2G10, PLA2G3, PLA2G4C, PLA2G4A, PLA2G2D, PLA2G12A, PLA2G5, PLA2G2F, PLA2G4D, PLB1, PLA2G4F, PLA2G1B, PLAAT3, PLA2G6, PLA2G4E, PLA2G2A, PLA2G2E, PLA2G4B, LPCAT2, LPCAT3, LPCAT1, LPCAT4, LYPLA2, PNPLA6, PLA2G15, LYPLA1, PNPLA7, PNPLA8, ASPG, CLCF1, LCAT, GPCPD1, CHKB, CHKA, PCYT1B, PCYT1A, CHAT, ACHE, BCHE, LPGAT1, ETNK1, ETNK2, PHOSPHO1, PCYT2, PEMT, PTPMT1, AKR1A1, CYP27A1, AGPS, PAFAH1B1, PAFAH1B3, PAFAH2, PAFAH1B2, PLA2G7, TKFC, ENPP6

Subsystem: Glycerophospholipid metabolism